Phenylpropanoid biosynthesis in Lactobacillus plantarum (strain JDM1)
Subsystem of Path2Models BMID000000141915, a genome-scale metabolic model of Lactobacillus plantarum (strain JDM1). It holds 1 reaction.
The model assigns no subsystems; reactions are grouped by the KEGG pathway of their KEGG reaction, so a group may be only a fragment of its pathway. Arrows are two-way because the pipeline did not curate directions.

reaction | equation | compartment | EC | gene rule | PMID
MNXR15869_i: R04999 | H2O + coumarin ⇌ H(+) + cis-2-coumarate | intracellular | - | - | -